M_xanthus_V5_efflux_P_E_coli_1-3 (BondonMickael/M_xanthus-E_coli-Predation): genome-scale metabolic model of an organism or community that the file does not name
File M_xanthus_V5_efflux_P_E_coli_1-3.xml in the GitHub repository BondonMickael/M_xanthus-E_coli-Predation.

The model has 1339 reactions, 1224 metabolites and 1188 genes. Metabolites by compartment: cytosol 1138, extracellular space 86.
The model file names no subsystems; reactions are grouped by the subsystem or pathway that their identifiers have in BiGG, VMH, KEGG or MetaCyc, so a group may be only a fragment of its pathway.

Subsystems (reactions, genes):
- Reactions with no subsystem: 164, 208
- Glycerophospholipid metabolism: 97, 25
- Exchange and demand reactions: 88, 0
- Purine metabolism: 69, 85
- Pyrimidine metabolism: 64, 43
- Transport: 45, 77
- Fatty acid biosynthesis: 37, 40
- Arginine and proline metabolism: 28, 66
- Transport, Inner Membrane: 28, 31
- Glycine, serine and threonine metabolism: 26, 49
- Valine, leucine and isoleucine degradation: 25, 32
- Porphyrin and chlorophyll metabolism: 24, 14
- Cysteine and methionine metabolism: 22, 37
- Glycolysis / Gluconeogenesis: 21, 40
- Folate biosynthesis: 19, 17
- Fatty acid elongation: 19, 16
- Nicotinate and nicotinamide metabolism: 18, 28
- Phenylalanine, tyrosine and tryptophan biosynthesis: 18, 24
- Alanine, aspartate and glutamate metabolism: 17, 88
- Fatty Acid Degradation: 15, 34
- Lysine biosynthesis: 15, 14
- Pentose phosphate pathway: 15, 15
- Ubiquinone and other terpenoid-quinone biosynthesis: 15, 22
- Histidine metabolism: 14, 14
- Lipopolysaccharide biosynthesis: 14, 19
- Citrate cycle (TCA cycle): 12, 11
- Pantothenate and CoA biosynthesis: 12, 10
- Riboflavin metabolism: 11, 7
- Terpenoid backbone biosynthesis: 10, 8
- Thiamine metabolism: 10, 9
- One carbon pool by folate: 10, 15
- Amino sugar and nucleotide sugar metabolism: 10, 8
- Transport, Outer Membrane Porin: 10, 6
- Transport, extracellular: 9, 8
- Peptidoglycan biosynthesis: 8, 5
- Fructose and mannose metabolism: 8, 9
- Vitamin B6 metabolism: 8, 5
- Methane metabolism: 8, 9
- Alternate Carbon Metabolism: 8, 8
- Murein Recycling: 8, 5
- Cell Envelope Biosynthesis: 8, 10
- Pyruvate metabolism: 8, 9
- biotin biosynthesis I: 8, 15
- Streptomycin biosynthesis: 7, 8
- Glyoxylate and dicarboxylate metabolism: 7, 15
- Galactose metabolism: 7, 11
- Oxidative Phosphorylation: 7, 10
- Phenylalanine metabolism: 7, 28
- Starch and sucrose metabolism: 7, 8
- Glutathione metabolism: 6, 14
- Tyrosine metabolism: 6, 6
- Tryptophan metabolism: 6, 5
- Inorganic Ion Transport and Metabolism: 6, 62
- Biotin metabolism: 6, 4
- Valine, leucine and isoleucine biosynthesis: 6, 3
- molybdenum cofactor biosynthesis: 6, 7
- Lipid Metabolism: 5, 2
- Carotenoid biosynthesis: 5, 3
- Cofactor and Prosthetic Group Biosynthesis: 5, 2
- Lysine degradation: 5, 9
- Sulfur metabolism: 5, 12
- Pentose and glucuronate interconversions: 4, 4
- beta-Alanine metabolism: 4, 10
- Propanoate metabolism: 4, 13
- Synthesis and degradation of ketone bodies: 4, 7
- Glycerolipid metabolism: 4, 18
- Benzoate degradation: 3, 7
- Amino Acid Metabolism: 3, 5
- Cysteine Metabolism: 3, 5
- superpathway of chorismate metabolism: 3, 3
- Nitrogen metabolism: 3, 3
- Inositol phosphate metabolism: 3, 2
- D-Glutamine and D-glutamate metabolism: 3, 3
- staphyloxanthin biosynthesis: 3, 1
- Biosynthesis of siderophore group nonribosomal peptides: 2, 2
- Lipids: 2, 12
- Methionine Metabolism: 2, 3
- Purine and Pyrimidine Biosynthesis: 2, 2
- Carbon fixation in photosynthetic organisms: 2, 2
- Murein Biosynthesis: 2, 2
- Butanoate metabolism: 2, 10
- Citric Acid Cycle: 2, 5
- Respiration: 2, 1
- Geraniol degradation: 2, 2
- adenosylcobalamin biosynthesis II (aerobic): 2, 1
- D-Alanine metabolism: 2, 3
- Transport, Mitochondrial: 2, 2
- aerobic respiration I (cytochrome c): 2, 11
- long-chain fatty acid activation: 2, 9
- Nucleotide Salvage Pathway: 2, 1
- thiazole biosynthesis II (aerobic bacteria): 2, 2
- bis(guanylyl molybdenum cofactor) biosynthesis: 2, 1
- Threonine and Lysine Metabolism: 1, 1
- superpathway of (Kdo)2-lipid A biosynthesis: 1, 1
- (aminomethyl)phosphonate degradation: 1, 3
- Valine, leucine, and isoleucine metabolism: 1, 1
- Transport, Outer Membrane: 1, 1
- Transport, Nuclear: 1, 2
- sporopollenin precursors biosynthesis: 1, 1
- Selenoamino acid metabolism: 1, 1
- poly(ribitol phosphate) wall teichoic acid biosynthesis I (B. subtilis): 1, 1
- Cyanoamino acid metabolism: 1, 1
- Steroid hormone biosynthesis: 1, 4
- L-lysine biosynthesis I: 1, 1
- Teichoic acid biosynthesis: 1, 1
- superpathway of phospholipid biosynthesis I (bacteria): 1, 1
- Peptidoglycan Metabolism: 1, 1
- superoxide radicals degradation: 1, 2
- choline-O-sulfate degradation: 1, 1
- Oxidoreduction of electron transfer metabolites: 1, 14
- rubber biosynthesis: 1, 1
- Lipid A-core biosynthesis (E. coli K-12): 1, 1
- glycerol degradation V: 1, 1
- formaldehyde oxidation II (glutathione-dependent): 1, 1
- heterolactic fermentation: 1, 1
- superpathway of methylglyoxal degradation: 1, 1
- vancomycin resistance I: 1, 1
- Biosynthesis of unsaturated fatty acids: 1, 1
- ophiobolin F biosynthesis: 1, 1
- enterobacterial common antigen biosynthesis: 1, 2
- pyruvate fermentation to hexanol (engineered): 1, 3
- Methionine and cysteine metabolism: 1, 1
- Carbon fixation pathways in prokaryotes: 1, 5
- Carbohydrates and related molecules: 1, 1
- trehalose biosynthesis I: 1, 1
- Nucleotide Metabolism: 1, 1
- arsenic detoxification (mammals): 1, 1
- Aminobenzoate degradation: 1, 2
- superpathway of histidine, purine, and pyrimidine biosynthesis: 1, 1
- 9-decynoate biosynthesis: 1, 5
- Cofactor and Prosthetic Group Metabolism: 1, 1
- muropeptide degradation: 1, 1
- sedoheptulose bisphosphate bypass: 1, 2
- Alternate Carbon: 1, 1
- pentose phosphate pathway (oxidative branch) I: 1, 1
- Fatty acid activation: 1, 9
- aminopropanol phosphate biosynthesis II: 1, 1
- ROS Detoxification: 1, 2
- Sphingolipid metabolism: 1, 1
- cytidylyl molybdenum cofactor biosynthesis: 1, 1
- pyruvate fermentation to acetate and lactate I: 1, 5
- S-methyl-5'-thioadenosine degradation III: 1, 1
- ATP biosynthesis: 1, 9
- thiamine diphosphate biosynthesis I (E. coli): 1, 1
- biotin biosynthesis II: 1, 1
- guanylyl molybdenum cofactor biosynthesis: 1, 1
- assimilatory sulfate reduction III: 1, 1
- lipoate biosynthesis and incorporation III (Bacillus): 1, 1
- Entner-Doudoroff pathway III (semi-phosphorylative): 1, 7
- thioredoxin pathway: 1, 3
- glycogen degradation I: 1, 1
- Transport, Endoplasmic Reticular: 1, 0
- Cofactor biosynthesis: Thiamine (B1): 1, 0
- iron reduction and absorption: 1, 0
- Toluene degradation: 1, 0
- Cofactor and Prosthetic Group Biosynthesis, Thiamine Metabolism: 1, 0
- Intracellular demand: 1, 0
- L-valine degradation I: 1, 3
- Transport, Peroxisomal: 1, 1

Biomass reaction GramNegativeBiomass: 0.00160004 10-Formyltetrahydrofolate + 0.00160004 2-Demethylmenaquinone 8 + 0.00160004 5-Methyltetrahydrofolate + 0.00160004 ACP + 0.00160004 Fe2+ + 0.00160004 fe3 + 0.544167 Protein + 0.0320793 Peptidoglycan polymer (n subunits) + 0.191167 mRNA + 0.0248035 Stearoylcardiolipin (B. subtilis) + 0.00160004 Calomide + 0.00160004 S-Adenosyl-L-methionine + 40 ATP + 0.00160004 Ca2+ + 0.00160004 Cl- + 0.00160004 CoA + 0.00160004 Co2+ + 0.00160004 Cu2+ + 0.0121667 DNA + 0.00160004 FAD + 0.00160004 GSH + 40 H2O + 0.00160004 K+ + 0.0320793 Lauroyl-KDO2-lipid IV(A) + 0.00160004 Mg + 0.00160004 Mn2+ + 0.00160004 Menaquinone 8 + 0.00160004 NAD + 0.00160004 NADP + 0.0248035 phosphatidylethanolamine dioctadecanoyl + 0.0248035 Phosphatidylglycerol dioctadecanoyl + 0.00160004 Heme + 0.00160004 Putrescine + 0.00160004 Pyridoxal phosphate + 0.00160004 Ubiquinone-8 + 0.00160004 Riboflavin + 0.00160004 Siroheme + 0.00160004 Sulfate + 0.00160004 Spermidine + 0.00160004 Tetrahydrofolate + 0.00160004 TPP + 0.0320793 Bactoprenyl diphosphate + 0.00160004 Zn2+ => Biomass + 0.0320793 Peptidoglycan polymer (n-1 subunits) + 40 ADP + 0.00160004 apo-ACP + 0.00160004 Cobinamide + 0.00160004 Dimethylbenzimidazole + 39.0107 H+ + 39.9984 Phosphate